SRR9206120.asm1 (Gibbons-Lab/2021_microbiome_course_data): Glyoxylate Metabolism
Organism: an organism or community that the file does not name
5 reactions and 4 genes.
The model file names no subsystems; reactions are grouped by the subsystem or pathway that their identifiers have in BiGG, VMH, KEGG or MetaCyc, so a group may be only a fragment of its pathway.

- Dehydroglycine + H2O + H+ => Glyoxylate + Ammonium in the cytosol. Dehydroglycine Hydratase, spontaneous (no gene).
- 2 Glyoxylate + H+ => 2-Hydroxy-3-oxopropanoate + CO2 in the cytosol. Glyoxalate carboligase (EC 4.1.1.47), encoded by k141_23_42.
- Glyoxylate + H+ + Nicotinamide adenine dinucleotide - reduced => Glycolate + Nicotinamide adenine dinucleotide in the cytosol. Glycolate dehydrogenase (NAD) (EC 1.1.1.26, 1.1.1.29, 1.1.1.79), encoded by k141_88_6 or k141_96_66.
- Glyoxylate + H+ + Nicotinamide adenine dinucleotide phosphate - reduced => Glycolate + Nicotinamide adenine dinucleotide phosphate in the cytosol. Glycolate dehydrogenase (NADP) (EC 1.1.1.79), encoded by k141_88_6 or k141_96_66.
- ATP + (R)-Glycerate => 3-Phospho-D-glycerate + ADP + H+ in the cytosol. Glycerate kinase (EC 2.7.1.31), encoded by k141_63_54.